# Cyanoamino acid metabolism - Rickettsia prowazekii Madrid E
KEGG pathway rpr00460
Organism: Rickettsia prowazekii Madrid E (Prokaryotes > Bacteria > Alphaproteobacteria > Rickettsia)
Projected from a reference pathway through KEGG orthologs, so not all of it need apply to this organism.
Class: Metabolism > Metabolism of other amino acids

Reactions
Dhurrin => (S)-4-Hydroxymandelonitrile. Dhurrin + H2O <=> (S)-4-Hydroxymandelonitrile + beta-D-Glucose (R10035, EC 3.2.1.21). Catalysed by beta-glucosidase: RP706.
Glycine <=> L-Serine. 5,10-Methylenetetrahydrofolate + Glycine + H2O <=> Tetrahydrofolate + L-Serine (R00945, EC 2.1.2.1). Catalysed by glycine hydroxymethyltransferase: RP743.
Prunasin => Mandelonitrile. Prunasin + H2O <=> Mandelonitrile + D-Glucose (R02558, EC 3.2.1.21). Catalysed by beta-glucosidase: RP706.
Amygdalin => Prunasin. Prunasin + D-Glucose <=> Amygdalin + H2O (R02985, EC 3.2.1.21). Catalysed by beta-glucosidase: RP706.
Lotaustralin => (2R)-2-Hydroxy-2-methylbutanenitrile. Lotaustralin + H2O <=> (2R)-2-Hydroxy-2-methylbutanenitrile + beta-D-Glucose (R10039, EC 3.2.1.21). Catalysed by beta-glucosidase: RP706.
Linamarin => Acetone cyanohydrin. Linamarin + H2O <=> Acetone cyanohydrin + beta-D-Glucose (R10040, EC 3.2.1.21). Catalysed by beta-glucosidase: RP706.
